Rectum.out.p_ctg.gfa.seq.fa.len.circular.fa.122 (ParkinsonLab/ChickenGIT_modeling): L-lactaldehyde degradation (anaerobic)
Organism: an organism or community that the file does not name
4 reactions and 2 genes.

- NAD + 1,2-Ethanediol ⇌ H+ + NADH + Glycolaldehyde in the cytosol. 1,2-Ethanediol:NAD+ oxidoreductase (EC 1.1.1.77), encoded by Rectum_out_p_ctg_gfa_seq_fa_len_circular_1017772_1016630 or Rectum_out_p_ctg_gfa_seq_fa_len_circular_203607_206210.
- NAD + 1,2-Propanediol ⇌ H+ + NADH + L-Lactaldehyde in the cytosol. Propane-1,2-diol:NAD+ oxidoreductase (EC 1.1.1.77), encoded by Rectum_out_p_ctg_gfa_seq_fa_len_circular_1017772_1016630 or Rectum_out_p_ctg_gfa_seq_fa_len_circular_203607_206210.
- NAD + (2S)-propane-1,2-diol ⇌ H+ + NADH + L-Lactaldehyde in the cytosol. (S)-Propane-1,2-diol:NAD+ oxidoreductase (EC 1.1.1.77), encoded by Rectum_out_p_ctg_gfa_seq_fa_len_circular_1017772_1016630 or Rectum_out_p_ctg_gfa_seq_fa_len_circular_203607_206210.
- NAD + (R)-1,2-Propanediol ⇌ H+ + NADH + D-Lactaldehyde in the cytosol. (R)-Propane-1,2-diol:NAD+ oxidoreductase (EC 1.1.1.77), encoded by Rectum_out_p_ctg_gfa_seq_fa_len_circular_1017772_1016630 or Rectum_out_p_ctg_gfa_seq_fa_len_circular_203607_206210.

Genes: Rectum_out_p_ctg_gfa_seq_fa_len_circular_1017772_1016630, Rectum_out_p_ctg_gfa_seq_fa_len_circular_203607_206210